One subsystem of Model Exported from COBRA Toolbox (emilpaulitz/PCM), a genome-scale metabolic model of an organism or community that the file does not name: 3 reactions and 3 genes.

1. ATP:GMP phosphotransferase, EC 2.7.4.8
   Adenosine 5-triphosphate + GMP ⇌ Adenosine 5-diphosphate + Guanosine diphosphate + 2 H+, proton  (chloroplast)
   Note: Imported from aragem model, gpr from Uniprot

2. IMP:NAD+ oxidoreductase, EC 1.1.1.205
   H2O, water + Nicotinamide adenine dinucleotide + H+, proton + Inosine 5-Monophosphate ⇌ Nicotinamide adenine dinucleotide - reduced + Xanthosine 5'-phosphate  (chloroplast)
   Note: Evidence and GPR from Uniprot or BRENDA

3. ATP:GDP phosphotransferase, EC 2.7.4.6
   Adenosine 5-triphosphate + Guanosine diphosphate → Adenosine 5-diphosphate + Guanosine triphosphate  (chloroplast)
   Genes: TAV2_LOCUS17822 or lcl_OU466858.1_prot_CAH2043694.1_360 or lcl_OU466862.2_prot_CAH2071058.1_1693

Subsystem: MetaCyc:guanosine ribonucleotides de novo biosynthesis